Path2Models BMID000000142055: Histidine metabolism
Organism: Pseudomonas denitrificans ATCC 13867
15 reactions and 20 genes.
The model assigns no subsystems; reactions are grouped by the KEGG pathway of their KEGG reaction, so a group may be only a fragment of its pathway. Arrows are two-way because the pipeline did not curate directions.

reaction | equation | compartment | EC | gene rule | PMID
MNXR55662_i: 4-imidazolone-5-propanoate amidohydrolase | H(+) + H2O + 4-Imidazolone-5-propanoate <-> H(+) + N-formimidoyl-L-glutamate(1-) | intracellular | 3.5.2.7 | H681_22870 | -
MNXR33152_i: N-Formimino-L-glutamate formiminohydrolase | H2O + N-formimidoyl-L-glutamate(1-) <-> formamide + L-glutamate | intracellular | 3.5.3.8 | H681_22865 | -
MNXR31722_i: 5-Amino-2-oxopentanoate:2-oxoglutarate aminotransferase | 3-(imidazol-4-yl)-2-oxopropyl phosphate(2-) + L-glutamate <-> L-histidinol phosphate(1-) + 2-oxoglutarate | intracellular | 2.6.1.9 | H681_05455 or H681_17110 | -
MNXR31741_i: R04558 | H(+) + D-erythro-1-(imidazol-4-yl)glycerol 3-phosphate(2-) + 5-amino-1-(5-phospho-D-ribosyl)imidazole-4-carboxamide(2-) + L-glutamate <-> 5-[(5-phospho-1-deoxy-D-ribulos-1-ylimino)methylamino]-1-(5-phospho-D-ribosyl)imidazole-4-carboxamide + L-glutamine zwitterion | intracellular | 2.4.2.-, 4.1.3.- | H681_23050 or H681_23065 | -
MNXR4439_i: N-(5'-Phospho-D-ribosylformimino)-5-amino-1- (5''-phospho-D-ribosyl)-4-imidazolecarboxamide ketol-isomerase | 1-(5-phospho-D-ribosyl)-5-[(5-phospho-D-ribosylamino)methylideneamino]imidazole-4-carboxamide(4-) <-> 5-[(5-phospho-1-deoxy-D-ribulos-1-ylimino)methylamino]-1-(5-phospho-D-ribosyl)imidazole-4-carboxamide | intracellular | 5.3.1.16 | H681_23055 | -
MNXR32839_i: 5-Formiminotetrahydrofolate:L-glutamate N-formiminotransferase | L-glutamate + 5-formimidoyltetrahydrofolate(2-) <-> N-formimidoyl-L-glutamate(1-) + (6S)-5,6,7,8-tetrahydrofolate | intracellular | 2.1.2.5, 4.3.1.4 | H681_22865 | -
MNXR56038_i: 4,5-Dihydro-4-oxo-5-imidazolepropanoate hydro-lyase | H(+) + 4-Imidazolone-5-propanoate <-> H(+) + H2O + trans-urocanate | intracellular | 4.2.1.49 | H681_22900 | -
MNXR2963_i: L-histidine ammonia-lyase (urocanate-forming) | NH4(+) + trans-urocanate <-> L-histidine zwitterion | intracellular | 4.3.1.3 | H681_22875 or H681_22905 | -
MNXR59227_i: L-histidinal:NAD+ oxidoreductase | H2O + L-histidinal + NAD(+) <-> 2 H(+) + NADH(2-) + L-histidine zwitterion | intracellular | 1.1.1.23 | H681_05450 | -
MNXR58251_i: L-Histidinol:NAD+ oxidoreductase | H(+) + NADH(2-) + L-histidinal <-> L-histidinol(1+) + NAD(+) | intracellular | 1.1.1.23 | H681_05450 | -
MNXR3522_i: N-Methylhistamine:oxygen oxidoreductase (deaminating) (copper-containing) | H2O + N(tele)-methylhistaminium + dioxygen <-> NH4(+) + hydrogen peroxide + 1-methylimidazole-4-acetaldehyde | intracellular | 1.4.3.4 | H681_01910 or H681_19690 or H681_19710 or H681_20780 | -
MNXR55088_i: 1-(5-phospho-D-ribosyl)-ATP:diphosphate phospho-alpha-D-ribosyl-transferase | ATP + 5-phosphoribosyl diphosphate <-> diphosphate(3-) + 1-(5-phospho-D-ribosyl)-ATP | intracellular | 2.4.2.17 | H681_05445 or H681_22120 | -
MNXR4426_i: Phosphoribosyl-ATP pyrophosphohydrolase | H(+) + diphosphate(3-) + 1-(5-phosphoribosyl)-5'-AMP <-> 1-(5-phospho-D-ribosyl)-ATP + H2O | intracellular | 3.6.1.31 | H681_01980 | -
MNXR3090_i: D-erythro-1-(Imidazol-4-yl)glycerol 3-phosphate hydro-lyase | 3-(imidazol-4-yl)-2-oxopropyl phosphate(2-) + H2O <-> D-erythro-1-(imidazol-4-yl)glycerol 3-phosphate(2-) | intracellular | 4.2.1.19 | H681_23070 | -
MNXR4424_i: 1-(5-phospho-D-ribosyl)-AMP 1,6-hydrolase | 1-(5-phospho-D-ribosyl)-5-[(5-phospho-D-ribosylamino)methylideneamino]imidazole-4-carboxamide(4-) <-> 1-(5-phosphoribosyl)-5'-AMP + H2O | intracellular | 3.5.4.19 | H681_01985 | -

Genes: H681_22865, H681_22870, H681_22900, H681_22875, H681_22905, H681_01910, H681_19690, H681_19710, H681_20780, H681_05445, H681_22120, H681_05450, H681_05455, H681_17110, H681_23070, H681_23055, H681_01985, H681_01980, H681_23050, H681_23065